Transport, ER membrane in Yarrowia lipolytica
Subsystem of Genome-scale model of Yarrowia lipolytica W29 (Wheeldon-Lab/iyali26_gem), a genome-scale metabolic model of Yarrowia lipolytica. It holds 55 reactions.

1. laurate transport, cytoplasm-ER membrane
   laurate [cytoplasm] <=> laurate [endosomal membrane]

2. myristate transport, cytoplasm-ER membrane
   myristate [cytoplasm] <=> myristate [endosomal membrane]

3. palmitate transport, cytoplasm-ER membrane
   palmitate [cytoplasm] <=> palmitate [endosomal membrane]

4. palmitoleate transport, cytoplasm-ER membrane
   palmitoleate [cytoplasm] <=> palmitoleate [endosomal membrane]

5. stearate transport, cytoplasm-ER membrane
   stearate [cytoplasm] <=> stearate [endosomal membrane]

6. oleate transport, cytoplasm-ER membrane
   oleate [cytoplasm] <=> oleate [endosomal membrane]

7. malonyl-CoA transport, cytoplasm-ER membrane
   malonyl-CoA [cytoplasm] <=> malonyl-CoA [endosomal membrane]

8. lauroyl-CoA transport, cytoplasm-ER membrane
   lauroyl-CoA [cytoplasm] <=> lauroyl-CoA [endosomal membrane]

9. myristoyl-CoA transport, cytoplasm-ER membrane
   myristoyl-CoA [cytoplasm] <=> myristoyl-CoA [endosomal membrane]

10. palmitoyl-CoA transport, cytoplasm-ER membrane
   palmitoyl-CoA [cytoplasm] <=> palmitoyl-CoA [endosomal membrane]

11. palmitoleoyl-CoA transport, cytoplasm-ER membrane
   palmitoleoyl-CoA [cytoplasm] <=> palmitoleoyl-CoA [endosomal membrane]

12. stearoyl-CoA transport, cytoplasm-ER membrane, EC 3.6.3.47
   stearoyl-CoA [cytoplasm] <=> stearoyl-CoA [endosomal membrane]

13. oleoyl-CoA transport, cytoplasm-ER membrane
   oleoyl-CoA [cytoplasm] <=> oleoyl-CoA [endosomal membrane]

14. icosanoyl-CoA transport, cytoplasm-ER membrane
   icosanoyl-CoA [cytoplasm] <=> icosanoyl-CoA [endosomal membrane]

15. docosanoyl-CoA transport, cytoplasm-ER membrane
   docosanoyl-CoA [cytoplasm] <=> docosanoyl-CoA [endosomal membrane]

16. tetracosanoyl-CoA transport, cytoplasm-ER membrane
   tetracosanoyl-CoA [cytoplasm] <=> tetracosanoyl-CoA [endosomal membrane]

17. hexacosanoyl-CoA transport, cytoplasm-ER membrane
   hexacosanoyl-CoA [cytoplasm] <=> hexacosanoyl-CoA [endosomal membrane]

18. H+ transport, cytoplasm-ER membrane
   H+_p+1 [cytoplasm] <=> H+_p+1 [endosomal membrane]

19. H2O transport, cytoplasm-ER membrane
   H2O [cytoplasm] <=> H2O [endosomal membrane]

20. CO2 transport, cytoplasm-ER membrane
   CO2 [cytoplasm] <=> CO2 [endosomal membrane]

21. coenzyme A transport, cytoplasm-ER membrane
   CoA [cytoplasm] <=> CoA [endosomal membrane]

22. NADPH transport, cytoplasm-ER membrane
   NADPH [cytoplasm] <=> NADPH [endosomal membrane]

23. NADP(+) transport, cytoplasm-ER membrane
   NADP(+)_C21H28N7O17P3 [cytoplasm] <=> NADP(+)_C21H28N7O17P3 [endosomal membrane]

24. O2 transport, cytoplasm-ER membrane
   oxygen [cytoplasm] <=> oxygen [endosomal membrane]

25. NADH transport, cytoplasm-ER membrane
   NADH [cytoplasm] <=> NADH [endosomal membrane]

26. NAD transport, cytoplasm-ER membrane
   NAD [cytoplasm] <=> NAD [endosomal membrane]

27. glycerol 3-phosphate transport, cytoplasm-ER membrane
   glycerol 3-phosphate [cytoplasm] <=> glycerol 3-phosphate [endosomal membrane]

28. dihydroxyacetone phosphate transport, cytoplasm-ER membrane
   dihydroxyacetone phosphate [cytoplasm] <=> dihydroxyacetone phosphate [endosomal membrane]

29. diphosphate transport, cytoplasm-ER membrane
   diphosphate [cytoplasm] <=> diphosphate [endosomal membrane]

30. phosphate transport, cytoplasm-ER membrane
   phosphate [cytoplasm] <=> phosphate [endosomal membrane]

31. CTP transport, cytoplasm-ER membrane
   CTP [cytoplasm] <=> CTP [endosomal membrane]

32. CDP transport, cytoplasm-ER membrane
   CDP [cytoplasm] <=> CDP [endosomal membrane]

33. CMP transport, cytoplasm-ER membrane
   CMP [cytoplasm] <=> CMP [endosomal membrane]

34. CDP-ethanolamine transport, cytoplasm-ER membrane
   CDP-ethanolamine [cytoplasm] <=> CDP-ethanolamine [endosomal membrane]

35. CDP-choline transport, cytoplasm-ER membrane
   CDP-choline [cytoplasm] <=> CDP-choline [endosomal membrane]

36. ATP transport, cytoplasm-ER membrane
   ATP [cytoplasm] <=> ATP [endosomal membrane]

37. AMP transport, cytoplasm-ER membrane
   AMP [cytoplasm] <=> AMP [endosomal membrane]

38. L-serine transport, cytoplasm-ER membrane
   L-serine [cytoplasm] <=> L-serine [endosomal membrane]

39. myo-inositol transport, cytoplasm-ER membrane
   myo-inositol [cytoplasm] <=> myo-inositol [endosomal membrane]

40. S-adenosyl-L-methionine transport, cytoplasm-ER membrane
   S-adenosyl-L-methionine [cytoplasm] <=> S-adenosyl-L-methionine [endosomal membrane]

41. S-adenosyl-L-homocysteine transport, cytoplasm-ER membrane
   S-adenosyl-L-homocysteine [cytoplasm] <=> S-adenosyl-L-homocysteine [endosomal membrane]

42. episterol transport, cytoplasm-ER membrane
   episterol [cytoplasm] <=> episterol [endosomal membrane]

43. fecosterol transport, cytoplasm-ER membrane
   fecosterol [cytoplasm] <=> fecosterol [endosomal membrane]

44. lanosterol transport, cytoplasm-ER membrane
   lanosterol [cytoplasm] <=> lanosterol [endosomal membrane]

45. ergosterol transport, cytoplasm-ER membrane
   ergosterol [cytoplasm] <=> ergosterol [endosomal membrane]

46. zymosterol transport, cytoplasm-ER membrane
   zymosterol [cytoplasm] <=> zymosterol [endosomal membrane]

47. sn-glycero-3-phosphocholine transport, ER membrane-cytoplasm
   sn-glycero-3-phosphocholine [endosomal membrane] <=> sn-glycero-3-phosphocholine [cytoplasm]

48. phosphatidyl-L-serine transport, ER membrane-cytoplasm
   phosphatidyl-L-serine [endosomal membrane] <=> phosphatidyl-L-serine [cytoplasm]

49. phosphatidylcholine transport, ER membrane-cytoplasm
   phosphatidylcholine [endosomal membrane] <=> phosphatidylcholine [cytoplasm]

50. phosphatidylethanolamine transport, ER membrane-cytoplasm
   phosphatidylethanolamine [endosomal membrane] <=> phosphatidylethanolamine [cytoplasm]

51. triglyceride transport, ER membrane-cytoplasm
   triglyceride [endosomal membrane] <=> triglyceride [cytoplasm]

52. diglyceride transport, cytoplasm-ER membrane
   diglyceride [cytoplasm] <=> diglyceride [endosomal membrane]

53. 1-phosphatidyl-1D-myo-inositol transport, cytoplasm-ER membrane
   1-phosphatidyl-1D-myo-inositol [cytoplasm] <=> 1-phosphatidyl-1D-myo-inositol [endosomal membrane]

54. linoleoyl-CoA transport, cytoplasm-ER membrane
   linoleoyl-CoA [cytoplasm] <=> linoleoyl-CoA [endosomal membrane]

55. Glyceron phosphate transport
   acylglycerone phosphate [endosomal membrane] <=> Glyceron phosphate [cytoplasm]